Carbon fixation in photosynthetic organisms in Chlamydophila psittaci (strain RD1)
Subsystem of Path2Models BMID000000142291, a genome-scale metabolic model of Chlamydophila psittaci (strain RD1). It holds 15 reactions and 10 genes.
The model assigns no subsystems; reactions are grouped by the KEGG pathway of their KEGG reaction, so a group may be only a fragment of its pathway. Arrows are two-way because the pipeline did not curate directions.

1. D-fructose-1,6-bisphosphate D-glyceraldehyde-3-phosphate-lyase (glycerone-phosphate-forming) (MNXR2184_i), EC 4.1.2.13
   D-fructofuranose 1,6-bisphosphate(4-) <-> D-glyceraldehyde 3-phosphate + glycerone phosphate  (intracellular)
   Genes: Cpsi_4911

2. D-glyceraldehyde-3-phosphate:NAD+ oxidoreductase (phosphorylating) (MNXR2549_i), EC 1.2.1.12, 1.2.1.13, 1.2.1.59
   H(+) + NADH(2-) + 3-phosphonato-D-glyceroyl phosphate(4-) <-> D-glyceraldehyde 3-phosphate + NAD(+) + phosphate  (intracellular)
   Genes: Cpsi_1271

3. D-glyceraldehyde-3-phosphate aldose-ketose-isomerase (MNXR5115_i), EC 5.3.1.1
   glycerone phosphate <-> D-glyceraldehyde 3-phosphate  (intracellular)
   Genes: Cpsi_3131

4. Sedoheptulose-7-phosphate:D-glyceraldehyde-3-phosphate glycolaldehyde transferase (MNXR56324_i), EC 2.2.1.1
   sedoheptulose 7-phosphate(2-) + D-glyceraldehyde 3-phosphate <-> D-xylulose 5-phosphate(2-) + D-ribose 5-phosphate  (intracellular)
   Genes: Cpsi_8571

5. D-ribose-5-phosphate aldose-ketose-isomerase (MNXR55894_i), EC 5.3.1.20, 5.3.1.6
   D-ribulose 5-phosphate(2-) <-> D-ribose 5-phosphate  (intracellular)
   Genes: Cpsi_6211

6. D-Ribulose-5-phosphate 3-epimerase (MNXR4653_i), EC 5.1.3.1
   D-xylulose 5-phosphate(2-) <-> D-ribulose 5-phosphate(2-)  (intracellular)
   Genes: Cpsi_5441

7. D-Fructose 6-phosphate:D-glyceraldehyde-3-phosphate glycolaldehyde transferase (MNXR35646_i), EC 2.2.1.1
   D-xylulose 5-phosphate(2-) + D-erythrose 4-phosphate(2-) <-> D-glyceraldehyde 3-phosphate + beta-D-fructofuranose 6-phosphate(2-)  (intracellular)
   Genes: Cpsi_8571

8. D-glyceraldehyde-3-phosphate:NADP+ oxidoreductase (phosphorylating) (MNXR2550_i), EC 1.2.1.13, 1.2.1.59
   H(+) + 3-phosphonato-D-glyceroyl phosphate(4-) + NADPH <-> NADP(+) + D-glyceraldehyde 3-phosphate + phosphate  (intracellular)
   Genes: Cpsi_1271

9. (S)-malate:NADP+ oxidoreductase (MNXR3468_i), EC 1.1.1.299, 1.1.1.82
   H(+) + oxaloacetate + NADPH <-> NADP(+) + (S)-malate  (intracellular)
   Genes: Cpsi_7181

10. (S)-malate:NAD+ oxidoreductase (MNXR3464_i), EC 1.1.1.299, 1.1.1.37, 1.1.1.38
   H(+) + NADH(2-) + oxaloacetate <-> NAD(+) + (S)-malate  (intracellular)
   Genes: Cpsi_7181

11. D-Fructose-1,6-bisphosphate 1-phosphohydrolase (MNXR39683_i), EC 3.1.3.11
   H2O + D-fructofuranose 1,6-bisphosphate(4-) <-> beta-D-fructofuranose 6-phosphate(2-) + phosphate  (intracellular)
   Genes: Cpsi_5931

12. Sedoheptulose 1,7-bisphosphate D-glyceraldehyde-3-phosphate-lyase (MNXR2186_i), EC 4.1.2.-, 4.1.2.13
   D-erythrose 4-phosphate(2-) + glycerone phosphate <-> sedoheptulose 1,7-bisphosphate(4-)  (intracellular)
   Genes: Cpsi_4911

13. ATP:3-phospho-D-glycerate 1-phosphotransferase (MNXR4189_i), EC 2.7.2.3
   3-phosphonato-D-glyceroyl phosphate(4-) + ADP <-> 3-phospho-D-glycerate + ATP  (intracellular)
   Genes: Cpsi_0731

14. ATP:oxaloacetate carboxy-lyase (transphosphorylating;phosphoenolpyruvate-forming) (MNXR4383_i), EC 4.1.1.49
   CO(2) + ADP + phosphoenolpyruvate <-> ATP + oxaloacetate  (intracellular)
   Genes: Cpsi_9011

15. phosphate:oxaloacetate carboxy-lyase (adding phosphate;phosphoenolpyruvate-forming) (MNXR4381_i), EC 4.1.1.31
   H(+) + oxaloacetate + phosphate <-> CO(2) + H2O + phosphoenolpyruvate  (intracellular)
   Genes: Cpsi_9011